Terpenoid backbone biosynthesis in Nocardia farcinica IFM 10152
Subsystem of Nocardia farcinica IFM 10152 (ModelSEED/ProjectNotebooks), a genome-scale metabolic model of Nocardia farcinica IFM 10152. It holds 16 reactions and 15 genes.
The model file names no subsystems; reactions are grouped by the subsystem or pathway that their identifiers have in BiGG, VMH, KEGG or MetaCyc, so a group may be only a fragment of its pathway.

reaction | equation | compartment | EC | gene rule | PMID
dimethyallyl diphosphate:NADP+ oxidoreductase | NADPH + H+ + 1-Hydroxy-2-methyl-2-butenyl 4-diphosphate => DMAPP + NADP + H2O | cytosol | 1.17.1.2 | peg_4609 | -
Dimethylallyl-diphosphate:isopentenyl-diphosphate | Isopentenyldiphosphate + DMAPP => PPi + Geranyldiphosphate | cytosol | 2.5.1.1 | peg_2188 or peg_1752 or peg_4921 | -
Geranyl-diphosphate:isopentenyl-diphosphate geranyltrans-transferase | Isopentenyldiphosphate + Geranyldiphosphate => PPi + Farnesyldiphosphate | cytosol | 2.5.1.10 | peg_2188 or peg_1752 or peg_4921 | -
trans,trans-Farnesyl-diphosphate:isopentenyl-diphosphate | Isopentenyldiphosphate + Farnesyldiphosphate => Geranylgeranyl diphosphate + PPi | cytosol | 2.5.1.29 | peg_2188 or peg_1752 or peg_4921 | -
Isopentenyl-diphosphate delta3-delta2-isomerase | Isopentenyldiphosphate <=> DMAPP | cytosol | 5.3.3.2 | peg_1985 or peg_2194 | -
ATP:(R)-5-phosphomevalonate phosphotransferase | ATP + 5-phosphomevalonate <=> ADP + 5-diphosphomevalonate | cytosol | 2.7.4.2 | peg_2193 | -
ATP:(R)-5-diphosphomevalonate carboxy-lyase (dehydrating) | 5-diphosphomevalonate + ATP => ADP + Phosphate + Isopentenyldiphosphate + CO2 | cytosol | 4.1.1.33 | peg_2192 | -
di-trans,poly-cis-Decaprenyl-diphosphate:isopentenyl-diphosphate | 7 Isopentenyldiphosphate + trans,trans,cis-Geranylgeranyl diphosphate => 7 PPi + Bactoprenyl diphosphate | cytosol | 2.5.1.31 | peg_1483 or peg_4633 | -
isopentenyl-diphosphate:NAD(P)+ oxidoreductase | NADPH + H+ + 1-Hydroxy-2-methyl-2-butenyl 4-diphosphate => Isopentenyldiphosphate + NADP + H2O | cytosol | 1.17.1.2 | peg_4609 | -
1-hydroxy-2-methyl-2-(E)-butenyl 4-diphosphate reductase (ipdp) | H+ + 1-Hydroxy-2-methyl-2-butenyl 4-diphosphate + NADH => Isopentenyldiphosphate + NAD + H2O | cytosol | 1.17.1.2 | peg_4609 | -
1-Deoxy-D-xylulose-5-phosphate isomeroreductase | NADP + 2-C-methyl-D-erythritol4-phosphate <=> 1-deoxy-D-xylulose5-phosphate + NADPH + H+ | cytosol | 1.1.1.267 | peg_3977 | -
1-hydroxy-2-methyl-2-(E)-butenyl 4-diphosphate reductase (dmpp) | H+ + 1-Hydroxy-2-methyl-2-butenyl 4-diphosphate + NADH => NAD + DMAPP + H2O | cytosol | 1.17.1.2 | peg_4609 | -
CTP: 2-C-Methyl-D-erythritol 4-phosphate cytidylyltransferase | CTP + 2-C-methyl-D-erythritol4-phosphate <=> PPi + 4--cytidine5-diphospho-2-C-methyl-D-erythritol | cytosol | 2.7.7.60 | peg_500 | -
ATP: 4-(Cytidine 5'-diphospho)-2-C-methyl-D-erythritol | ATP + 4--cytidine5-diphospho-2-C-methyl-D-erythritol <=> ADP + 2-phospho-4--cytidine5-diphospho-2-C-methyl-D-erythritol | cytosol | 2.7.1.148 | peg_4714 | -
2-Phospho-4-(cytidine 5'-diphospho)-2-C-methyl-D-erythritol | 2-phospho-4--cytidine5-diphospho-2-C-methyl-D-erythritol <=> 2-C-methyl-D-erythritol2-4-cyclodiphosphate + CMP | cytosol | 4.6.1.12 | peg_501 | -
(R)-Mevalonate:NADP+ oxidoreductase (CoA acylating) | 2 NADPH + 2 H+ + HMG-CoA => CoA + Mevalonic acid + 2 NADP | cytosol | 1.1.1.34 | peg_2195 | -